Glycolysis / Gluconeogenesis in Jannaschia sp. (strain CCS1)
Subsystem of Path2Models BMID000000141848, a genome-scale metabolic model of Jannaschia sp. (strain CCS1). It holds 43 reactions and 76 genes.
The model assigns no subsystems; reactions are grouped by the KEGG pathway of their KEGG reaction, so a group may be only a fragment of its pathway. Arrows are two-way because the pipeline did not curate directions.

reaction | equation | compartment | EC | gene rule | PMID
D-fructose-1,6-bisphosphate D-glyceraldehyde-3-phosphate-lyase (glycerone-phosphate-forming) | D-fructofuranose 1,6-bisphosphate(4-) <=> D-glyceraldehyde 3-phosphate + glycerone phosphate | intracellular | 4.1.2.13 | Jann_1417 or Jann_1693 or MetaCyc_GI1R_1428_MONOMER or MetaCyc_GI1R_1705_MONOMER | -
D-glyceraldehyde-3-phosphate:NAD+ oxidoreductase (phosphorylating) | H(+) + NADH(2-) + 3-phosphonato-D-glyceroyl phosphate(4-) <=> D-glyceraldehyde 3-phosphate + NAD(+) + phosphate | intracellular | 1.2.1.12, 1.2.1.13, 1.2.1.59 | Jann_1695 or Jann_1698 or Jann_3828 or MetaCyc_GI1R_1707_MONOMER or MetaCyc_GI1R_1710_MONOMER or MetaCyc_GI1R_3872_MONOMER | -
D-glyceraldehyde-3-phosphate aldose-ketose-isomerase | glycerone phosphate <=> D-glyceraldehyde 3-phosphate | intracellular | 5.3.1.1 | Jann_1733 or MetaCyc_GI1R_1745_MONOMER | -
D-glyceraldehyde-3-phosphate:NADP+ oxidoreductase (phosphorylating) | H(+) + 3-phosphonato-D-glyceroyl phosphate(4-) + NADPH <=> NADP(+) + D-glyceraldehyde 3-phosphate + phosphate | intracellular | 1.2.1.13, 1.2.1.59 | Jann_1695 or Jann_1698 or Jann_3828 or MetaCyc_GI1R_1707_MONOMER or MetaCyc_GI1R_1710_MONOMER or MetaCyc_GI1R_3872_MONOMER | -
D-glyceraldehyde-3-phosphate:ferredoxin oxidoreductase | 2 H(+) + 3-phospho-D-glycerate + 2 reduced ferredoxin <=> 2 oxidized ferredoxin + H2O + D-glyceraldehyde 3-phosphate | intracellular | 1.2.7.5, 1.2.7.6 | - | -
D-glyceraldehyde 3-phosphate:NADP+ oxidoreductase | H2O + NADP(+) + D-glyceraldehyde 3-phosphate <=> 2 H(+) + 3-phospho-D-glycerate + NADPH | intracellular | 1.2.1.9 | MetaCyc_GI1R_1707_MONOMER or MetaCyc_GI1R_1710_MONOMER or MetaCyc_GI1R_3107_MONOMER or MetaCyc_GI1R_3872_MONOMER | -
2-Phospho-D-glycerate 2,3-phosphomutase | 3-phospho-D-glycerate <=> 2-phospho-D-glycerate | intracellular | 5.4.2.1, 5.4.2.4 | Jann_0379 or Jann_2515 or MetaCyc_GI1R_384_MONOMER or MetaCyc_GI1R_912_MONOMER or MetaCyc_GI1R_2541_MONOMER or MetaCyc_GI1R_3583_MONOMER | -
2-phospho-D-glycerate hydro-lyase (phosphoenolpyruvate-forming) | H2O + phosphoenolpyruvate <=> 2-phospho-D-glycerate | intracellular | 4.2.1.11 | Jann_1797 or MetaCyc_GI1R_1810_MONOMER | -
ATP:3-phospho-D-glycerate 1-phosphotransferase | 3-phosphonato-D-glyceroyl phosphate(4-) + ADP <=> 3-phospho-D-glycerate + ATP | intracellular | 2.7.2.3 | Jann_1694 or MetaCyc_GI1R_1706_MONOMER | -
pyruvate:ferredoxin 2-oxidoreductase (CoA-acetylating) | H(+) + CO(2) + reduced ferredoxin + acetyl-CoA(4-) <=> CoA + oxidized ferredoxin + pyruvate | intracellular | 1.2.7.-, 1.2.7.1 | Jann_0837 or Jann_1688 or Jann_1690 or Jann_1691 or Jann_1720 or Jann_3557 | -
pyruvate:thiamin diphosphate acetaldehydetransferase (decarboxylating) | H(+) + H(+) + pyruvate + Thiamine diphosphate <=> CO(2) + 2-Hydroxyethyl-ThPP | intracellular | 1.2.4.1, 2.2.1.6, 4.1.1.1 | Jann_1690 or Jann_1691 or Jann_3557 or Jann_0137 or Jann_1406 or Jann_1893 or Jann_1897 or Jann_3204 or Jann_3820 or Jann_0837 or Jann_1688 or Jann_1720 or MetaCyc_GI1R_1702_MONOMER or MetaCyc_GI1R_1703_MONOMER | -
R03270 | H(+) + [Dihydrolipoyllysine-residue acetyltransferase] S-acetyldihydrolipoyllysine + Thiamine diphosphate <=> 2-Hydroxyethyl-ThPP + Enzyme N6-(lipoyl)lysine | intracellular | 1.2.4.1 | Jann_1690 or Jann_1691 or Jann_3557 or Jann_0837 or Jann_1688 or Jann_1720 | -
enzyme N6-(dihydrolipoyl)lysine:NAD+ oxidoreductase | H(+) + NADH(2-) + Enzyme N6-(lipoyl)lysine <=> dihydrolipoylprotein + NAD(+) | intracellular | 1.8.1.4 | Jann_0837 or Jann_1720 or Jann_0831 or Jann_0832 or Jann_3081 or Jann_1688 or Jann_1690 or Jann_1691 or Jann_3557 | -
acetyl-CoA:enzyme N6-(dihydrolipoyl)lysine S-acetyltransferase | dihydrolipoylprotein + acetyl-CoA(4-) <=> CoA + [Dihydrolipoyllysine-residue acetyltransferase] S-acetyldihydrolipoyllysine | intracellular | 2.3.1.12 | Jann_1688 or Jann_0837 or Jann_1690 or Jann_1691 or Jann_1720 or Jann_3557 | -
Acetaldehyde:NAD+ oxidoreductase | H2O + acetaldehyde + NAD(+) <=> 2 H(+) + NADH(2-) + acetate | intracellular | 1.17.1.4, 1.2.1.18, 1.2.1.19, 1.2.1.21, 1.2.1.22, 1.2.1.24, 1.2.1.28, 1.2.1.3, 1.2.1.31, 1.2.1.32, 1.2.1.36, 1.2.1.39, 1.2.1.41, 1.2.1.46, 1.2.1.47, 1.2.1.48, 1.2.1.5, 1.2.1.69, 1.2.1.8, 1.5.1.12 | Jann_0776 or Jann_0786 or Jann_3747 or Jann_4025 or Jann_4156 or MetaCyc_GI1R_665_MONOMER or MetaCyc_GI1R_793_MONOMER or MetaCyc_GI1R_1578_MONOMER or MetaCyc_GI1R_3545_MONOMER or MetaCyc_GI1R_3791_MONOMER or MetaCyc_GI1R_3819_MONOMER or MetaCyc_GI1R_3833_MONOMER or MetaCyc_GI1R_3838_MONOMER or MetaCyc_GI1R_4077_MONOMER or MetaCyc_GI1R_4209_MONOMER | -
Acetate:CoA ligase (AMP-forming) | diphosphate(3-) + AMP + acetyl-CoA(4-) <=> CoA + acetate + ATP | intracellular | 6.2.1.1 | Jann_3285 or Jann_3703 or MetaCyc_GI1R_3746_MONOMER | -
Acetaldehyde:NADP+ oxidoreductase | H2O + NADP(+) + acetaldehyde <=> 2 H(+) + acetate + NADPH | intracellular | 1.2.1.3, 1.2.1.4, 1.2.1.5 | Jann_0776 or Jann_0786 or Jann_3747 or Jann_4025 or Jann_4156 | -
Acetate:CoA ligase (ADP-forming) | CoA + acetate + ATP <=> acetyl-CoA(4-) + ADP + phosphate | intracellular | 6.2.1.13 | Jann_3285 or Jann_3703 | -
ethanol:NAD+ oxidoreductase | H(+) + NADH(2-) + acetaldehyde <=> ethanol + NAD(+) | intracellular | 1.1.1.1, 1.1.1.6, 1.1.1.71, 1.1.1.78 | Jann_0044 or Jann_3964 or MetaCyc_GI1R_1578_MONOMER | -
Ethanol:NADP+ oxidoreductase | H(+) + NADPH + acetaldehyde <=> ethanol + NADP(+) | intracellular | 1.1.1.1, 1.1.1.184, 1.1.1.191, 1.1.1.2, 1.1.1.21, 1.1.1.215, 1.1.1.263, 1.1.1.265, 1.1.1.283, 1.1.1.71, 1.1.1.72, 1.1.1.79, 1.1.1.91 | Jann_0044 or Jann_3964 | -
ethanol:cytochrome c oxidoreductase | 2 H(+) + 2 ferrocytochrome c + acetaldehyde <=> 2 ferricytochrome c + ethanol | intracellular | 1.1.2.8 | Jann_0044 or Jann_3964 | -
ethanol:cytochrome c oxidoreductase | 2 H(+) + 2 a reduced cytochrome cL + acetaldehyde <=> ethanol + 2 Cytochrome cL | intracellular | 1.1.2.7 | Jann_0044 or Jann_3964 | -
(S)-Lactate:NAD+ oxidoreductase | H(+) + NADH(2-) + pyruvate <=> (S)-lactate + NAD(+) | intracellular | 1.1.1.27 | Jann_3598 or MetaCyc_GI1R_2159_MONOMER | -
ATP:oxaloacetate carboxy-lyase (transphosphorylating;phosphoenolpyruvate-forming) | CO(2) + ADP + phosphoenolpyruvate <=> ATP + oxaloacetate | intracellular | 4.1.1.49 | Jann_0535 or MetaCyc_GI1R_540_MONOMER | -
GTP:oxaloacetate carboxy-lyase (adding GTP;phosphoenolpyruvate-forming) | H(+) + oxaloacetate + GTP <=> CO(2) + GDP(2-) + phosphoenolpyruvate | intracellular | 4.1.1.32 | Jann_0535 or MetaCyc_GI1R_540_MONOMER | -
ITP:oxaloacetate carboxy-lyase (adding ITP; phosphoenolpyruvate-forming) | H(+) + CO(2) + phosphoenolpyruvate + IDP <=> ITP(3-) + oxaloacetate | intracellular | 4.1.1.32, 4.1.1.49 | Jann_0535 | -
ATP:pyruvate 2-O-phosphotransferase | pyruvate + ATP <=> H(+) + ADP + phosphoenolpyruvate | intracellular | 2.7.1.40 | Jann_0447 or Jann_1822 or MetaCyc_GI1R_452_MONOMER | -
D-Fructose-1,6-bisphosphate 1-phosphohydrolase | H2O + D-fructofuranose 1,6-bisphosphate(4-) <=> beta-D-fructofuranose 6-phosphate(2-) + phosphate | intracellular | 3.1.3.11 | Jann_3000 or MetaCyc_GI1R_3034_MONOMER | -
alpha-D-Glucose 6-phosphate ketol-isomerase | beta-D-fructofuranose 6-phosphate(2-) <=> alpha-D-glucose 6-phosphate(2-) | intracellular | 5.3.1.9 | Jann_1971 or MetaCyc_GI1R_1986_MONOMER | -
alpha-D-Glucose 1-phosphate 1,6-phosphomutase | alpha-D-glucose 6-phosphate(2-) <=> alpha-D-glucose 1-phosphate(2-) | intracellular | 5.4.2.10, 5.4.2.2, 5.4.2.5, 5.4.2.6, 5.4.2.8 | Jann_3117 or MetaCyc_GI1R_4268_MONOMER or MetaCyc_GI1R_3152_MONOMER | -
alpha-D-Glucose 6-phosphate ketol-isomerase | alpha-D-glucose 6-phosphate(2-) <=> beta-D-glucose 6-phosphate(2-) | intracellular | 5.1.3.15, 5.3.1.9 | Jann_1971 | -
D-glucose-6-phosphate aldose-ketose-isomerase | beta-D-fructofuranose 6-phosphate(2-) <=> beta-D-glucose 6-phosphate(2-) | intracellular | 5.3.1.9 | Jann_1971 or MetaCyc_GI1R_1986_MONOMER | -
ATP:beta-D-glucose 6-phosphotransferase | H(+) + beta-D-glucose 6-phosphate(2-) + ADP <=> beta-D-glucose + ATP | intracellular | 2.7.1.1, 2.7.1.2 | Jann_1943 or MetaCyc_GI1R_1958_MONOMER | -
Polyphosphate:D-glucose 6-phosphotransferase | beta-D-glucose + an oligophosphate <=> an oligophosphate + beta-D-glucose 6-phosphate(2-) | intracellular | 2.7.1.63 | Jann_1943 | -
Polyphosphate:D-glucose 6-phosphotransferase | an oligophosphate + alpha-D-glucose <=> an oligophosphate + alpha-D-glucose 6-phosphate(2-) | intracellular | 2.7.1.63 | Jann_1943 | -
ATP:alpha-D-glucose 6-phosphotransferase | H(+) + alpha-D-glucose 6-phosphate(2-) + ADP <=> ATP + alpha-D-glucose | intracellular | 2.7.1.1, 2.7.1.2 | Jann_1943 | -
alpha-D-Glucose 6-phosphate phosphohydrolase | H2O + alpha-D-glucose 6-phosphate(2-) <=> phosphate + alpha-D-glucose | intracellular | 3.1.3.9 | Jann_1943 | -
ADP:D-glucose 6-phosphotransferase | H(+) + AMP + alpha-D-glucose 6-phosphate(2-) <=> ADP + alpha-D-glucose | intracellular | 2.7.1.147 | Jann_1943 | -
D-glucose 1-epimerase | beta-D-glucose <=> alpha-D-glucose | intracellular | 5.1.3.3 | - | -
ADP:D-glucose 6-phosphotransferase | H(+) + AMP + beta-D-glucose 6-phosphate(2-) <=> beta-D-glucose + ADP | intracellular | 2.7.1.147 | Jann_1943 | -
ATP:D-fructose-6-phosphate 1-phosphotransferase | H(+) + D-fructofuranose 1,6-bisphosphate(4-) + ADP <=> ATP + beta-D-fructofuranose 6-phosphate(2-) | intracellular | 2.7.1.11 | Jann_3000 | -
ADP:D-fructose-6-phosphate 1-phosphotransferase | H(+) + AMP + D-fructofuranose 1,6-bisphosphate(4-) <=> ADP + beta-D-fructofuranose 6-phosphate(2-) | intracellular | 2.7.1.146 | Jann_3000 | -
3-phospho-D-glycerate 1,2-phosphomutase | H(+) + 2,3-bisphosphonato-D-glycerate(5-) <=> 3-phosphonato-D-glyceroyl phosphate(4-) | intracellular | 5.4.2.1, 5.4.2.4 | MetaCyc_GI1R_384_MONOMER | -